AGORA2 Acinetobacter guillouiae CIP 63 46: Ubiquinone and other terpenoid-quinone biosynthesis
Organism: Acinetobacter guillouiae CIP 63 46
22 reactions and 6 genes.

1. oxidoreductase, EC 1.14.13.-
   2-Octaprenyl-3-methyl-6-methoxy-1,4-benzoquinone + Nicotinamide adenine dinucleotide phosphate - reduced + O2 → Water + Nicotinamide adenine dinucleotide phosphate + 2-Octaprenyl-3-methyl-5-hydroxy-6-methoxy-1,4-benzoquinone  (cytosol)
   Genes: F981_RS12535

2. 3-demethylubiquinone-9 3-o-methyltransferase, EC 2.1.1.64
   S-Adenosyl-L-methionine + 2-Octaprenyl-3-methyl-5-hydroxy-6-methoxy-1,4-benzoquinone ⇌ S-Adenosyl-L-homocysteine + Ubiquinone-8  (cytosol)
   Genes: F981_RS16570

3. S-adenosylmethione:2-demthylmenaquinone methyltransferase (menaquinone 7), reversed, EC 2.1.1.163
   S-Adenosyl-L-homocysteine + proton + Menaquinone 7 → 2-Demethylmenaquinone 7 + S-Adenosyl-L-methionine  (cytosol)

4. 1,4-dihydroxy-2-naphthoate polyprenyltransferase, EC 2.5.1.74
   2-Demethylmenaquinone 7 + Carbon dioxide + Nicotinamide adenine dinucleotide - reduced + Diphosphate → 1,4-Dihydroxy-2-naphthoate + all-trans-Heptaprenyl diphosphate + Nicotinamide adenine dinucleotide  (cytosol)

5. 1,4-dihydroxy-2-naphthoate octaprenyltransferase, EC 2.5.1.74
   1,4-Dihydroxy-2-naphthoate + proton + all-trans-Octaprenyl diphosphate → 2-Demethylmenaquinol 8 + Carbon dioxide + Diphosphate  (cytosol)

6. S-adenosylmethione:2-demthylmenaquinole methyltransferase (menaquinone 8), EC 2.1.1.163
   2-Demethylmenaquinol 8 + S-Adenosyl-L-methionine → S-Adenosyl-L-homocysteine + proton + Menaquinol 8  (cytosol)

7. 3-Dimethylubiquinonol 3-methyltransferase, EC 2.1.1.64
   2-Octaprenyl-3-methyl-5-hydroxy-6-methoxy-1,4-benzoquinol + S-Adenosyl-L-methionine → S-Adenosyl-L-homocysteine + proton + Ubiquinol-8  (cytosol)

8. 2-octaprenyl-6-hydroxyphenol methylase, EC 2.1.1.222, 2.1.1.64
   2-Octaprenyl-6-hydroxyphenol + S-Adenosyl-L-methionine → 2-Octaprenyl-6-methoxyphenol + S-Adenosyl-L-homocysteine + proton  (cytosol)
   Genes: F981_RS16570

9. 2-octaprenyl-6-methoxyphenol hydroxylase, EC 1.14.13.-
   2-Octaprenyl-6-methoxyphenol + O2 → 2-Octaprenyl-6-methoxy-1,4-benzoquinone + Water  (cytosol)
   Genes: F981_RS12540

10. 2-octaprenyl-6-methoxyphenol hydroxylase (anaerobic), EC 1.14.13.-
   2-Octaprenyl-6-methoxyphenol + 2 ATP + 3 Water + Nicotinamide adenine dinucleotide → 2-Octaprenyl-6-methoxy-1,4-benzoquinol + 2 ADP + 3 proton + Nicotinamide adenine dinucleotide - reduced + 2 hydrogenphosphate  (cytosol)

11. 2-Octaprenyl-6-methoxy-benzoquinol methylase, EC 2.1.1.201
   2-Octaprenyl-6-methoxy-1,4-benzoquinol + S-Adenosyl-L-methionine → 2-Octaprenyl-3-methyl-6-methoxy- 1,4-benzoquinol + S-Adenosyl-L-homocysteine + proton  (cytosol)

12. 2-Octaprenyl-3-methyl-6-methoxy-1,4-benzoquinol hydroxylase (anaerobic), EC 1.14.13.-
   2-Octaprenyl-3-methyl-6-methoxy- 1,4-benzoquinol + 2 ATP + 3 Water + Nicotinamide adenine dinucleotide → 2-Octaprenyl-3-methyl-5-hydroxy-6-methoxy-1,4-benzoquinol + 2 ADP + 3 proton + Nicotinamide adenine dinucleotide - reduced + 2 hydrogenphosphate  (cytosol)

13. Chorismate pyruvate lyase, EC 4.1.3.40
   chorismate → 4-hydroxybenzoate + Pyruvate  (cytosol)
   Genes: F981_RS12155

14. Hydroxybenzoate octaprenyltransferase, EC 2.5.1.39
   4-hydroxybenzoate + all-trans-Octaprenyl diphosphate → 3-Octaprenyl-4-hydroxybenzoate + Diphosphate  (cytosol)
   Genes: F981_RS12150

15. Octaprenyl-hydroxybenzoate decarboxylase, EC 4.1.1.-
   3-Octaprenyl-4-hydroxybenzoate + proton → 2-Octaprenylphenol + Carbon dioxide  (cytosol)

16. R04987, EC 1.14.13.-
   2-Octaprenylphenol + proton + Nicotinamide adenine dinucleotide phosphate - reduced + O2 → 2-Octaprenyl-6-hydroxyphenol + Water + Nicotinamide adenine dinucleotide phosphate  (cytosol)
   Genes: F981_RS20900

17. 2-Octaprenylphenol hydroxylase (anaerobic)
   2-Octaprenylphenol + 2 ATP + 3 Water + Nicotinamide adenine dinucleotide → 2-Octaprenyl-6-hydroxyphenol + 2 ADP + 3 proton + Nicotinamide adenine dinucleotide - reduced + 2 hydrogenphosphate  (cytosol)

18. 2 succinyl 6 hydroxy 2 4 cyclohexadiene 1 carboxylate synthase, EC 4.2.99.20, 2.2.1.9
   2-Oxoglutarate + proton + Isochorismate ⇌ 2-Succinyl-6-hydroxy-2,4-cyclohexadiene-1-carboxylate + Carbon dioxide + Pyruvate  (cytosol)

19. O-succinylbenzoate-CoA synthase, EC 4.2.1.-
   2-Succinyl-6-hydroxy-2,4-cyclohexadiene-1-carboxylate → Water + o-Succinylbenzoate  (cytosol)

20. o-succinylbenzoate-CoA ligase, EC 6.2.1.26
   ATP + Coenzyme A + o-Succinylbenzoate → AMP + Diphosphate + O-Succinylbenzoyl-CoA  (cytosol)

21. naphthoate synthase, EC 4.1.3.36
   O-Succinylbenzoyl-CoA → Coenzyme A + 1,4-Dihydroxy-2-naphthoate  (cytosol)

22. isochorismate synthase, EC 5.4.99.6
   chorismate ⇌ Isochorismate  (cytosol)